One subsystem of SRR9219867.asm1 (Gibbons-Lab/2021_microbiome_course_data), a genome-scale metabolic model of an organism or community that the file does not name: 7 reactions and 15 genes.
The model file names no subsystems; reactions are grouped by the subsystem or pathway that their identifiers have in BiGG, VMH, KEGG or MetaCyc, so a group may be only a fragment of its pathway.

1. Cytochrome-c oxidase (2 protons translocated) periplasm, EC 1.9.3.1
   2 Ferrocytochrome C [cytosol] + 4 H+ [cytosol] + 0.5 O2 [cytosol] → 2 Ferricytochrome c [cytosol] + H2O [cytosol] + 2 H+ [periplasm]
   Genes: k141_198_13 and k141_198_14
   MetaNetX MNXR138189

2. Cytochrome b Cytochrome c electron transfer
   Ferricytochrome c + Ferrocytochrome c C42H53FeN8O6S2 ⇌ Ferricytochrome b + Ferrocytochrome C  (cytosol)
   Genes: k141_54_2
   MetaNetX MNXR138199

3. Cytochrome b Menaquinone oxidoreductase
   2 Ferricytochrome b [cytosol] + Menaquinol 8 [cytosol] → 2 Ferrocytochrome c C42H53FeN8O6S2 [cytosol] + 2 H+ [periplasm] + Menaquinone 8 [cytosol]
   Genes: k141_234_26
   MetaNetX MNXR97034

4. Menaquinone:FAD oxidoreductase
   Flavin adenine dinucleotide reduced + Menaquinone 8 → Flavin adenine dinucleotide oxidized + Menaquinol 8  (cytosol)
   Genes: k141_282_69 or k141_88_2 or k141_88_3
   MetaNetX MNXR99213

5. Menaquinone cytochrome oxidoreductase (periplasmic) 3 proton translocated / 2e-
   2 Ferricytochrome c [cytosol] + H+ [cytosol] + Menaquinol 8 [cytosol] → 2 Ferrocytochrome C [cytosol] + 3 H+ [periplasm] + Menaquinone 8 [cytosol]
   Genes: k141_226_8
   MetaNetX MNXR138201

6. Formate Dehydrogenase (menaquinone-8) (periplasm) 2 protons, EC 1.2.2.1
   Formate [periplasm] + 3 H+ [cytosol] + Menaquinone 8 [cytosol] → CO2 [periplasm] + 2 H+ [periplasm] + Menaquinol 8 [cytosol]
   Genes: k141_151_4 and k141_151_5
   MetaNetX MNXR99482

7. Hydrogenase (menaquinone8: 2 protons)
   Hydrogen [cytosol] + 2 H+ [cytosol] + Menaquinone 8 [cytosol] → 2 H+ [extracellular space] + Menaquinol 8 [cytosol]
   Genes: k141_123_9 and k141_225_154 and k141_79_51 and k141_79_69 and k141_79_70
   Rhea 29051, 29052; MetaNetX MNXR100754

Subsystem: Energy Metabolism